Automatically generated from KEGG database (eljungqvist/eciGEL): Biosynthesis of type II polyketide backbone
Organism: an organism or community that the file does not name
5 reactions and 1 gene.

1. rxn07125 (R06635), EC 2.3.1.-
   Acetyl-CoA + 7 Malonyl-CoA + Acyl-carrier protein + 0.0883524 prot_AKU27378.1 → 7 CoA + 7 CO2 + 3,5,7,9,11,13,15-Heptaoxo-hexadecanoyl-[acp]  (cytosol)
   Genes: IB49_14345
   Note: Included by getKEGGModelForOrganism (using HMMs)

2. rxn07127 (R06637), EC 2.3.1.-
   7 Malonyl-CoA + Butanoyl-CoA + Acyl-carrier protein + 0.5411 prot_AKU27378.1 → 7 CoA + 7 CO2 + 3,5,7,9,11,13,15-Heptaoxo-octadecanoyl-[acp]  (cytosol)
   Genes: IB49_14345
   Note: Included by getKEGGModelForOrganism (using HMMs)

3. rxn07133 (R06643), EC 2.3.1.235, 2.3.1.-
   10 Malonyl-CoA + Acyl-carrier protein + 1.54474e-05 prot_AKU27378.1 → 10 CoA + 10 CO2 + 3,5,7,9,11,13,15,17,19-Nonaoxo-eicosanoyl-[acp]  (cytosol)
   Genes: IB49_14345
   Note: Included by getKEGGModelForOrganism (using HMMs)

4. rxn07134 (R06644), EC 2.3.1.-
   9 Malonyl-CoA + Propanoyl-CoA + Acyl-carrier protein + 0.0194686 prot_AKU27378.1 → 9 CoA + 9 CO2 + 3,5,7,9,11,13,15,17,19-Nonaoxo-henicosanoyl-[acp]  (cytosol)
   Genes: IB49_14345
   Note: Included by getKEGGModelForOrganism (using HMMs)

5. rxn07135 (R06645), EC 2.3.1.-
   9 Malonyl-CoA + Butanoyl-CoA + Acyl-carrier protein + 1.78789 prot_AKU27378.1 → 9 CoA + 9 CO2 + 3,5,7,9,11,13,15,17,19-Nonaoxo-docosanoyl-[acp]  (cytosol)
   Genes: IB49_14345
   Note: Included by getKEGGModelForOrganism (using HMMs)